One subsystem of SRR9205802.asm1 (Gibbons-Lab/2021_microbiome_course_data), a genome-scale metabolic model of an organism or community that the file does not name: 8 reactions and 5 genes.
The model file names no subsystems; reactions are grouped by the subsystem or pathway that their identifiers have in BiGG, VMH, KEGG or MetaCyc, so a group may be only a fragment of its pathway.

1. DGTP:pyruvate 2-O-phosphotransferase, cytosol, EC 2.7.1.40
   DGDP + H+ + Phosphoenolpyruvate => DGTP + Pyruvate  (cytosol)
   Genes: k141_8_57

2. Allantoin transport in via proton symport
   Allantoin [extracellular space] + H+ [extracellular space] => Allantoin [cytosol] + H+ [cytosol]

3. AP3S
   ADP + ATP + 4 H+ => P1,P3-Bis(5-adenosyl) triphosphate + Diphosphate  (cytosol)
   Genes: k141_69_259

4. TPHAP
   H2O + P1,P3-Bis(5-adenosyl) triphosphate => ADP + AMP + 5 H+  (cytosol)

5. Deoxyguanosine kinase, EC 2.7.1.113, 2.7.1.145, 2.7.1.74
   ATP + Deoxyguanosine => ADP + DGMP + H+  (cytosol)
   Genes: k141_35_64 or k141_8_38

6. GDPDPKE
   ATP + GTP + 6 H+ => AMP + PppGpp  (cytosol)
   Genes: k141_35_30

7. PPGPPDPE
   H2O + PppGpp => GTP + 7 H+ + Diphosphate  (cytosol)
   Genes: k141_35_30

8. DATP:pyruvate O2-phosphotransferase Purine metabolism EC:2.7.1.40
   DADP + H+ + Phosphoenolpyruvate => DATP + Pyruvate  (cytosol)
   Genes: k141_8_57

Subsystem: Purine metabolism